Glycerolipid metabolism in Streptococcus mutans B04Sm5
Subsystem of 1225197.5 (emmamglass/Bacterial_Pathogens_GENRE_Database), a genome-scale metabolic model of Streptococcus mutans B04Sm5. It holds 9 reactions and 15 genes.
The model file names no subsystems; reactions are grouped by the subsystem or pathway that their identifiers have in BiGG, VMH, KEGG or MetaCyc, so a group may be only a fragment of its pathway.
The model names genes by KEGG entries, such as vpn:A21D_00453. These are probably homologs, not this organism's own genes.

reaction | equation | compartment | EC | gene rule | PMID
rxn00610_c: Sn-Glycerol-3-Phosphate Phosphohydrolase | Glycerol-3-phosphate + H2O -> Glycerol + Phosphate | cytosol | 3.1.3.21 | vpn:A21D_00453 or bcl:ABC0854 | -
rxn00762_c: Glycerol:Nad+ 2-Oxidoreductase | NAD + Glycerol <-> Glycerone + NADH + H+ | cytosol | 1.1.1.6 | smc:SmuNN2025_1477 or smc:SmuNN2025_1646 or smu:SMU_1309c | -
rxn06850_c: Phosphatidylglycerol:Membrane-Derived-Oligosaccharide-D-Glucose Glycerophosphotransferase | Phosphatidylglycerol + Diglucosyl-diacylglycerol <-> Glycerophosphoglycoglycerolipid + 1,2-Diacyl-sn-glycerol | cytosol | 2.7.8.20 | smc:SmuNN2025_1231 or orn:DV701_17895 | -
rxn06145_c: Acyl-Coa:1,2-Diacyl-Sn-Glycerol O-Acyltransferase | Triglyceride + CoA <-> 1,2-Diacyl-sn-glycerol + Acyl-CoA | cytosol | 2.3.1.20 | blin:BLSMQ_1071 | -
rxn06139_c: ATP:1,2-diacylglycerol 3-phosphotransferase | ATP + 1,2-Diacyl-sn-glycerol <-> ADP + H+ + 1,2-diacyl-sn-glycerol 3-phosphate | cytosol | 2.7.1.107 | smu:SMU_1542c or apr:Apre_0330 | -
rxn06140_c: Acyl-Coa:1-Acyl-Sn-Glycerol-3-Phosphate 2-O-Acyltransferase | CoA + 2 H+ + 1,2-diacyl-sn-glycerol 3-phosphate <-> 1-Acyl-sn-glycerol 3-phosphate + Acyl-CoA | cytosol | 2.3.1.51 | smu:SMU_624 | -
rxn05901_c: acyl-CoA:sn-glycerol-3-phosphate 1-O-acyltransferase | Glycerol-3-phosphate + Acyl-CoA + H+ <-> 1-Acyl-sn-glycerol 3-phosphate + CoA | cytosol | 2.3.1.15 | smc:SmuNN2025_0022 or smut:SMUGS5_05370 | -
rxn06219_c: UDPglucose:1,2-diacylglycerol 3-D-glucosyltransferase | UDP-glucose + 1,2-Diacyl-sn-glycerol <-> Glcbeta1->3acyl2Gro + UDP | cytosol | 2.4.1.157, 2.4.1.336 | pma:Pro_1819 | -
rxn15469_c: Digalactosyl-diacylglycerol galactohydrolase | 2,3-Di-O-acyl-1-O-(6-O-alpha-D-galactosyl-beta-D-galactosyl)-D- glycerol + H2O <-> MGDG + alpha-D-Galactose | cytosol | 3.2.1.22 | smut:SMUGS5_03905 | -

Genes: smc:SmuNN2025_0022, smut:SMUGS5_05370, vpn:A21D_00453, bcl:ABC0854, smc:SmuNN2025_1477, smc:SmuNN2025_1646, smu:SMU_1309c, smc:SmuNN2025_1231, orn:DV701_17895, smut:SMUGS5_03905, blin:BLSMQ_1071, smu:SMU_1542c, apr:Apre_0330, pma:Pro_1819, smu:SMU_624